Clostridium_18 (cgj-tang/MAMBO_MCMC_run): Arginine and proline metabolism
Organism: Clostridium novyi NT
18 reactions and 13 genes.
The model file names no subsystems; reactions are grouped by the subsystem or pathway that their identifiers have in BiGG, VMH, KEGG or MetaCyc, so a group may be only a fragment of its pathway.

1. Creatinine iminohydrolase, EC 3.5.4.1, 3.5.4.21
   H2O + H+ + Creatinine <-> NH3 + N-Methylhydantoin  (cytosol_0)
   Genes: fig|386415.7.peg.2218

2. 1-Pyrroline-4-hydroxy-2-carboxylate aminohydrolase (decyclizing), EC 3.5.4.22
   NH3 + 2,5-Dioxopentanoate -> H2O + H+ + 1-Pyrroline-4-hydroxy-2-carboxylate  (cytosol_0)
   Genes: fig|386415.7.peg.2220

3. gamma-glutamyl-gamma aminobutyric acid dehydrogenase, EC 1.2.1.-
   H2O + NADP + gamma-glutamyl-gamma-butyraldehyde -> NADPH + 2 H+ + gamma-Glutamyl-GABA  (cytosol_0)
   Genes: fig|386415.7.peg.855

4. N2-Acetyl-L-ornithine:2-oxoglutarate aminotransferase, EC 2.6.1.11
   2-Oxoglutarate + N-Acetylornithine <-> L-Glutamate + 2-Acetamido-5-oxopentanoate  (cytosol_0)
   Genes: fig|386415.7.peg.1484

5. ATP:L-glutamate 5-phosphotransferase, EC 2.7.2.11
   ATP + L-Glutamate <-> ADP + L-Glutamyl 5-phosphate  (cytosol_0)
   Genes: fig|386415.7.peg.34

6. L glutamate 5 semialdehyde NADP 5 oxidoreductase phosphorylating, EC 1.2.1.41
   NADPH + H+ + L-Glutamyl 5-phosphate -> NADP + Phosphate + L-Glutamate5-semialdehyde  (cytosol_0)
   Genes: fig|386415.7.peg.33

7. L-glutamate 5-semialdehyde dehydratase (spontaneous)
   L-Glutamate5-semialdehyde -> H2O + H+ + 1-Pyrroline-5-carboxylate  (cytosol_0)
   Genes: unknown gene

8. L-Proline:NADP+ 5-oxidoreductase, EC 1.5.1.2
   NADP + L-Proline <-> NADPH + 2 H+ + 1-Pyrroline-5-carboxylate  (cytosol_0)
   Genes: fig|386415.7.peg.35

9. L-Proline:NAD+ 5-oxidoreductase, EC 1.5.1.2
   NAD + L-Proline <-> NADH + 2 H+ + 1-Pyrroline-5-carboxylate  (cytosol_0)
   Genes: fig|386415.7.peg.35

10. Acetyl-CoA:L-glutamate N-acetyltransferase, EC 2.3.1.1
   Acetyl-CoA + L-Glutamate -> CoA + H+ + N-Acetyl-L-glutamate  (cytosol_0)
   Genes: fig|386415.7.peg.1481

11. N2-Acetyl-L-ornithine:L-glutamate N-acetyltransferase, EC 2.3.1.35
   L-Glutamate + N-Acetylornithine <-> Ornithine + N-Acetyl-L-glutamate  (cytosol_0)
   Genes: fig|386415.7.peg.1481

12. L ornithine carboxy lyase putrescine forming, EC 4.1.1.17
   Ornithine + H+ -> CO2 + Putrescine  (cytosol_0)
   Genes: fig|386415.7.peg.460

13. L Arginine 4 aminobutanoate amidinotransferase, EC 2.1.4.1
   L-Arginine + GABA <-> Ornithine + 4-Guanidinobutanoate  (cytosol_0)
   Genes: fig|386415.7.peg.2253

14. Carbamoyl-phosphate:L-ornithine carbamoyltransferase, EC 2.1.3.3
   Ornithine + Carbamoylphosphate -> Phosphate + H+ + Citrulline  (cytosol_0)
   Genes: fig|386415.7.peg.2250

15. ATP:N-acetyl-L-glutamate 5-phosphotransferase, EC 2.7.2.8
   ATP + N-Acetyl-L-glutamate <-> ADP + n-acetylglutamyl-phosphate  (cytosol_0)
   Genes: (fig|386415.7.peg.1483) or (fig|386415.7.peg.1483)

16. N acetyl L glutamate 5 semialdehyde NADP 5 oxidoreductase phosphrylating, EC 1.2.1.38
   NADPH + H+ + n-acetylglutamyl-phosphate -> NADP + Phosphate + 2-Acetamido-5-oxopentanoate  (cytosol_0)
   Genes: fig|386415.7.peg.1482

17. 4-aminobutanal:NAD+ 1-oxidoreductase, EC 1.2.1.-, 1.2.1.19, 1.2.1.3
   H2O + NAD + 4-Aminobutanal -> NADH + 2 H+ + GABA  (cytosol_0)
   Genes: fig|386415.7.peg.855

18. rxn05126, EC 1.2.1.-
   H2O + NAD + gamma-glutamyl-gamma-butyraldehyde -> NADH + 2 H+ + gamma-Glutamyl-GABA  (cytosol_0)
   Genes: fig|386415.7.peg.855